16bestgem Ectocarpus sp7: D-myo-inositol (3,4,5,6)-tetrakisphosphate biosynthesis
Organism: Ectocarpus
3 reactions and 5 genes.

1. ATP:1D-myo-inositol-1,3,4-trisphosphate 6-phosphotransferase
   D-myo-inositol (1,3,4)-trisphosphate + ATP → H+ + D-myo-inositol (1,3,4,6)-tetrakisphosphate + ADP  (cytosol)
   Genes: (Ec_26_006540_1) or (Ec_05_003010_1 and Ec_05_003010_2) or (Ec_03_004420_1)

2. ATP:1D-myo-inositol-1,3,4,6-tetrakisphosphate 5-phosphotransferase
   D-myo-inositol (1,3,4,6)-tetrakisphosphate + ATP → H+ + D-myo-inositol 1,3,4,5,6-pentakisphosphate + ADP  (cytosol)
   Genes: Ec_16_003350_1

3. ATP:1D-myo-inositol-3,4,5,6-tetrakisphosphate 1-phosphotransferase
   D-myo-inositol (3,4,5,6)-tetrakisphosphate + ATP ⇌ H+ + D-myo-inositol 1,3,4,5,6-pentakisphosphate + ADP  (cytosol)
   Genes: Ec_05_003010_1 and Ec_05_003010_2